One subsystem of AGORA2 Escherichia coli KTE50, a genome-scale metabolic model of Escherichia coli KTE50, version 2.01: 3 reactions and 2 genes.

- 3-Hydroxy-OPC4-CoA + NAD+ <=> 3-Oxo-OPC4-CoA + H+ + NADH in the cytosol. 3-Hydroxy-OPC4-CoA :NAD+ Oxidoreductase, encoded by A1S9_RS03015 or A1S9_RS17950.
- 3-Hydroxy-OPC6-CoA + NAD+ <=> 3-Oxo-OPC6-CoA + H+ + NADH in the cytosol. 3-Hydroxy-OPC6-CoA:NAD+ Oxidoreductase, encoded by A1S9_RS17950 or A1S9_RS03015.
- 3-Hydroxy-OPC8-CoA + NAD+ <=> 3-Oxo-OPC8-CoA + H+ + NADH in the cytosol. 3-Hydroxy-OPC8-CoA:NAD+ Oxidoreductase, encoded by A1S9_RS17950 or A1S9_RS03015.

Subsystem: Fatty acid biosynthesis